CDP-diacylglycerol biosynthesis III in Lachnospiraceae bacterium
Subsystem of Generated by homology with MetaCyc database (JunGeng/Microbiota-D3), a genome-scale metabolic model of Lachnospiraceae bacterium. It holds 3 reactions and 3 genes.

1. glycerol-3-phosphate dehydrogenase (GLYC3PDEHYDROGBIOSYN-RXN), EC 1.1.1.94
   glycerone phosphate + NADH-P-OR-NOP + H+ -> sn-glycerol 3-phosphate + NAD(P)+  (system)
   Genes: WP_009256394.1

2. phosphatidate cytidylyltransferase;CTP:phosphatidate cytidyltransferase;CDP-diacylglycerol synthase (CDPDIGLYSYN-RXN), EC 2.7.7.41
   CTP + 1-acyl-2-hexadecenoyl-sn-glycero-3-phosphate + H+ -> CDP-DAG + diphosphate  (system)
   Genes: WP_009253070.1

3. phosphate acyltransferase (RXN-9590)
   Acyl-[acyl-carrier protein] + phosphate <-> Acyl carrier protein + Acyl-Phosphates  (system)
   Genes: WP_025483919.1

Genes: WP_009256394.1, WP_009253070.1, WP_025483919.1